One subsystem of AGORA2 Turicibacter sp H121, a genome-scale metabolic model of Turicibacter sp H121, version 2.01: 110 reactions and 109 genes.

1. Demand for ATP, Cytosolic
   ATP + Water -> ADP + proton + hydrogenphosphate  (cytosol)

2. DNA replication
   -> DNA replication  (cytosol)
   Genes: (AT726_RS00845 or AT726_RS02780) and AT726_RS06190 and AT726_RS06120 and AT726_RS06125 and AT726_RS01550 and AT726_RS04525 and (AT726_RS11135 or AT726_RS12110 or AT726_RS01785 or AT726_RS04370) and AT726_RS04810 and AT726_RS00940 and AT726_RS02645 and AT726_RS09765 and unknown gene and AT726_RS01700 and AT726_RS01635 and AT726_RS07655 and AT726_RS09760 and (AT726_RS00760 or AT726_RS07650) and AT726_RS06195 and AT726_RS00125 and AT726_RS09815 and AT726_RS01045 and unknown gene and AT726_RS01705

3. Protein biosynthesis
   -> Protein biosynthesis  (cytosol)
   Genes: unknown gene and AT726_RS09855 and AT726_RS06645 and AT726_RS06725 and AT726_RS04475 and unknown gene and (AT726_RS10610 or AT726_RS12560) and AT726_RS10505 and AT726_RS06820 and AT726_RS06445 and AT726_RS09885 and AT726_RS06810 and AT726_RS06760 and AT726_RS04375 and AT726_RS06755 and AT726_RS09835 and AT726_RS06695 and AT726_RS00325 and AT726_RS04790 and AT726_RS00555 and AT726_RS02530 and AT726_RS09840 and AT726_RS00445 and AT726_RS05300 and AT726_RS01920 and AT726_RS06830 and AT726_RS06720 and AT726_RS02620 and AT726_RS06785 and AT726_RS00395 and AT726_RS04795 and AT726_RS01925 and AT726_RS06700 and AT726_RS06730 and AT726_RS04965 and AT726_RS06735 and AT726_RS00900 and AT726_RS06710 and AT726_RS00970 and unknown genes and AT726_RS12030 and AT726_RS01430 and AT726_RS02595 and AT726_RS06780 and AT726_RS02625 and AT726_RS06685 and AT726_RS02640 and AT726_RS06245 and AT726_RS00235 and AT726_RS10145 and AT726_RS06770 and AT726_RS06115 and AT726_RS06815 and AT726_RS04365 and AT726_RS06745 and AT726_RS06200 and AT726_RS06715 and unknown gene and AT726_RS03140 and AT726_RS06690 and AT726_RS04350 and AT726_RS06600 and AT726_RS06665 and AT726_RS06705 and AT726_RS02520 and AT726_RS06740 and AT726_RS06775 and AT726_RS06670 and AT726_RS06225 and AT726_RS06765 and AT726_RS06750 and AT726_RS06640 and AT726_RS06635 and unknown gene and AT726_RS06580 and AT726_RS01545

4. RNA transcription
   -> RNA transcription  (cytosol)
   Genes: AT726_RS06655 and unknown gene and AT726_RS06825 and unknown gene and AT726_RS08795 and unknown gene and AT726_RS06205 and AT726_RS01405 and AT726_RS09615 and AT726_RS09960 and (AT726_RS10815 or AT726_RS09820) and AT726_RS06660 and AT726_RS00975

Boundary reactions, cytosol, leaves the system: 4-Hydroxy-benzyl alcohol; 5-deoxyribose; Hydroquinone.

Boundary reactions, cytosol, both ways: 4,5-dihydroxy-2,3-pentanedione; Produced biomass; Peptidoglycan polymer (n-1 subunits).

Boundary reactions, extracellular space, both ways: 1,2-Diacyl-sn-glycerol (dioctadecanoyl, n-C18:0); meso-2,6-Diaminoheptanedioate; Acetate; Acetaldehyde; N-acetyl-D-glucosamine; S-Adenosyl-L-homocysteine; L-alanine; L-alanyl-L-aspartate; L-alanyl-L-glutamine; L-alanyl-L-glutamate; L-alanylglycine; L-alanyl-L-histidine; L-alanyl-L-leucine; L-alanyl-L-threonine; L-arabinose; Arbutin; L-arginine; (R)-3-hydroxybutyrate; Biotin; calcium(2+); Cadmium; L-cysteinylglycine; Chloride; Carbon dioxide; Co2+; Cu2+; Ethanol; Fe2+; Fe3+; Folate; Formate; D-Fructose; galactitol; D-Glucosamine; D-glucose; L-glutamine; L-glutamate; Glycyl-L-asparagine; Glycyl-L-aspartate; Glycerol 3-phosphate; Gly-Cys; Glycyl-L-glutamine; Glycyl-L-glutamate; Glycylleucine; Glycyl-L-methionine; Glycylphenylalanine; Glycylproline; Glycyl-L-tyrosine; proton; Water; Hg2+; L-histidine; Hypoxanthine; L-isoleucine; Inosine; potassium; L-lactate; L-leucine; L-lysine; Maltose; Maltohexaose; maltotriose; D-Mannose; Melibiose; D-Methionine; L-methionine; L-methionyl-L-alanine; L-methionine-R-sulfoxide; L-Methionine Sulfoxide; magnesium; Mn2+; D-Mannitol; Menaquinone 7; Sodium; Ammonium; NMN; O2; Ornithine; Lead; L-phenylalanine; Protoheme; hydrogenphosphate; (R)-Pantothenate; L-proline; Putrescine; Riboflavin; Salicin; D-glucitol; L-serine; sulfate; Spermidine; Succinate; Sucrose; Thiamin; Trehalose; L-tryptophan; L-tyrosine; uracil; L-valine; Zinc.

Subsystem: Exchange/demand reaction